One subsystem of 28152.31 (emmamglass/ProbioticsAndWomensHealth), a genome-scale metabolic model of Yersinia kristensenii: 5 reactions and 17 genes.
The model file names no subsystems; reactions are grouped by the subsystem or pathway that their identifiers have in BiGG, VMH, KEGG or MetaCyc, so a group may be only a fragment of its pathway.
The model names genes by KEGG entries, such as csb:CLSA_c43480. These are probably homologs, not this organism's own genes.

reaction | equation | compartment | EC | gene rule | PMID
Hexokinase | D-Glucose + ATP <=> D-glucose-6-phosphate + ADP + H+ | cytosol | 2.7.1.1, 2.7.1.2 | csb:CLSA_c43480 or hhl:Halha_2127 or myl:C3E77_01360 or yfr:AW19_391 or caba:SBC2_11180 or upi:EJG51_007175 or phs:C2L64_03465 or byi:BYI23_A007240 or jal:BZG29_12375 or jas:FJQ89_01375 | -
Dttp:Alpha-D-Glucose-1-Phosphate Thymidylyltransferase | Glucose-1-phosphate + TTP <=> PPi + dTDPglucose | cytosol | 2.7.7.24 | yfr:AW19_3033 | -
Dtdp-Glucose 4,6-Dehydratase | dTDPglucose => dTDP-4-oxo-6-deoxy-D-glucose + H2O | cytosol | 4.2.1.46 | hma:rrnAC2178 or ykr:CH54_2754 or stre:GZL_01622 | -
Myo-Inositol-1(Or 4)-Monophosphatase | Inositol 3-phosphate + H2O => Phosphate + L-Inositol | cytosol | 3.1.3.25 | yfr:AW19_194 | -
myo-Inositol:NAD+ 2-oxidoreductase | L-Inositol + NAD <=> 2-Inosose + NADH + H+ | cytosol | 1.1.1.18 | tta:Theth_1086 or yfr:AW19_3425 | -

Genes: csb:CLSA_c43480, hhl:Halha_2127, myl:C3E77_01360, yfr:AW19_391, caba:SBC2_11180, upi:EJG51_007175, phs:C2L64_03465, byi:BYI23_A007240, jal:BZG29_12375, jas:FJQ89_01375, hma:rrnAC2178, ykr:CH54_2754, stre:GZL_01622, tta:Theth_1086, yfr:AW19_3425, yfr:AW19_3033, yfr:AW19_194

Subsystem: Streptomycin biosynthesis